One subsystem of 1261062.4 (emmamglass/bacterialvaginosis_interactions), a genome-scale metabolic model of Gardnerella pickettii JCP8017A: 34 reactions and 35 genes.
The model file names no subsystems; reactions are grouped by the subsystem or pathway that their identifiers have in BiGG, VMH, KEGG or MetaCyc, so a group may be only a fragment of its pathway.
Gene identifiers with a prefix, such as bla:BLA_0674, appear to be sequence matches in KEGG and can belong to other species.

- PPi + H+ + Orotidylic acid <-> PRPP + Orotate in the cytosol. OPRT (EC 2.4.2.10), encoded by bla:BLA_0674 or gva:HMPREF0424_0921.
- Uracil + PRPP -> PPi + H+ + UMP in the cytosol. UMP diphosphorylase (EC 2.4.2.9), encoded by gvg:HMPREF0421_20089.
- UMP + H2O -> Uridine + Phosphate in the cytosol. Rxnqt-4150 (EC 3.1.3.5), encoded by bih:BIP78_1623.
- Phosphate + Uridine <-> Uracil + Ribose 1-phosphate in the cytosol. Uridine:Phosphate Alpha-D-Ribosyltransferase (EC 2.4.2.2, 2.4.2.3), encoded by psyt:DSAG12_03462.
- Phosphate + Deoxyuridine <-> Uracil + deoxyribose-1-phosphate in the cytosol. deoxyuridine:orthophosphate 2-deoxy-D-ribosyltransferase (EC 2.4.2.1, 2.4.2.23, 2.4.2.3), encoded by psyt:DSAG12_03462.
- Uridine + TTP <-> H+ + UMP + dTDP in the cytosol. dTTP:uridine 5'-phosphotransferase (EC 2.7.1.48), no gene assigned.
- ATP + H+ + UMP <-> ADP + UDP in the cytosol. Ump Kinase (EC 2.7.4.14, 2.7.4.22, 2.7.4.4), encoded by oek:FFI11_013145 or gvg:HMPREF0421_20809.
- Uridine + dUTP <-> H+ + UMP + dUDP in the cytosol. dUTP:uridine 5'-phosphotransferase (EC 2.7.1.48), no gene assigned.
- trdrd + UDP <-> dUDP + trdox + H2O in the cytosol. 2'-Deoxyuridine 5'-diphosphate:oxidized-thioredoxin (EC 1.17.4.1), encoded by gvg:HMPREF0421_21333 or mev:Metev_0772 or jpo:G7058_09485 or gvh:HMPREF9231_0189.
- ATP + H+ + dUMP <-> ADP + dUDP in the cytosol. ATP:dUMP phosphotransferase (EC 2.7.4.4, 2.7.4.9), encoded by gvg:HMPREF0421_20269.
- CDP + trdrd <-> dCDP + H2O + trdox in the cytosol. 2'-Deoxycytidine diphosphate:oxidized-thioredoxin 2'-oxidoreductase (EC 1.17.4.1), encoded by gvg:HMPREF0421_21333 or mev:Metev_0772 or jpo:G7058_09485 or gvh:HMPREF9231_0189.
- ATP + H+ + dCMP <-> ADP + dCDP in the cytosol. Cytidylate Kinase (EC 2.7.4.14, 2.7.4.25), encoded by oek:FFI11_013145.
- NADPH + H+ + trdox <-> NADP + trdrd in the cytosol. Thioredoxin Reductase (Nadph) (EC 1.6.4.5, 1.8.1.9), encoded by gvg:HMPREF0421_20118 or tsm:ASU32_13775 or cmr:Cycma_1744 or psyh:D0S48_18060.
- ATP + H+ + dTMP <-> dTDP + ADP in the cytosol. Thymidylate Kinase (EC 2.7.4.12, 2.7.4.13, 2.7.4.9), encoded by gvg:HMPREF0421_20269.
- S-Dihydroorotate + NAD <-> NADH + H+ + Orotate in the cytosol. (S)-Dihydroorotate:Nad+ Oxidoreductase (EC 1.3.1.14, 1.3.3.2), encoded by tsu:Tresu_2513 or gvg:HMPREF0421_20752.
- Chinone + S-Dihydroorotate <-> Quinol + Orotate in the cytosol. (S)-dihydroorotate:quinone oxidoreductase (EC 1.3.5.2), encoded by gvh:HMPREF9231_1161.
- dCMP + H2O -> Deoxycytidine + Phosphate in the cytosol. 5'-Nucleotidase (Dcmp) (EC 3.1.3.-, 3.1.3.5), encoded by bih:BIP78_1623.
- CMP + H2O -> Cytidine + Phosphate in the cytosol. Cytidine-5'-Monophosphate Phosphohydrolase (EC 3.1.3.5, 3.1.3.91), encoded by bih:BIP78_1623.
- L-Glutamine + H2CO3 + H2O + 2 ATP -> L-Glutamate + Carbamoylphosphate + 2 ADP + Phosphate + 2 H+ in the cytosol. CARBPSYN-RXN (EC 6.3.5.5), encoded by haxi:HAALTHF_04080n or gvg:HMPREF0421_20757 or gvg:HMPREF0421_20758.
- L-Aspartate + Carbamoylphosphate -> Phosphate + H+ + N-Carbamoyl-L-aspartate in the cytosol. ASPCARBTRANS-RXN (EC 2.1.3.2), encoded by gvg:HMPREF0421_20748.
- N-Carbamoyl-L-aspartate + H+ <-> H2O + S-Dihydroorotate in the cytosol. Dihydroorotase (EC 3.5.2.3), encoded by gvg:HMPREF0421_20749.
- H+ + Orotidylic acid -> CO2 + UMP in the cytosol. ODCase (EC 4.1.1.23), encoded by gvg:HMPREF0421_20750 or gvh:HMPREF9231_0805.
- UppppU + H2O -> UTP + H+ + UMP in the cytosol. P1,P4-Bis(5'-Uridyl)-Tetraphosphate Uridylohydrolase (EC 3.6.1.17), encoded by pas:Pars_2202.
- H2O + CTP + H+ <-> NH3 + UTP in the cytosol. CTP aminohydrolase (EC 3.5.4.13), encoded by gvh:HMPREF9231_0072.
- H2O + ATP + L-Glutamine + UTP -> ADP + Phosphate + L-Glutamate + CTP + 2 H+ in the cytosol. CTP synthase (EC 6.3.4.2), encoded by gvg:HMPREF0421_21084.
- ATP + NH3 + UTP -> ADP + Phosphate + CTP + 2 H+ in the cytosol. Utp:Ammonia Ligase (Adp-Forming) (EC 6.3.4.2), encoded by gvg:HMPREF0421_21084.
- ATP + CMP + H+ <-> ADP + CDP in the cytosol. Cytidylate Kinase (EC 2.7.4.14, 2.7.4.25), encoded by oek:FFI11_013145.
- H2O + CMP <-> Cytosine + alpha-D-Ribose 5-phosphate in the cytosol. Cytidine-5'-Monophosphate Phosphoribohydrolase (EC 3.2.2.10), encoded by prag:EKN56_03970.
- dCTP + H2O + H+ <-> NH3 + dUTP in the cytosol. Dctp Deaminase (EC 3.5.4.13), encoded by gvh:HMPREF9231_0072.
- dUTP + H2O -> PPi + 2 H+ + dUMP in the cytosol. Dutp Pyrophosphatase (EC 3.6.1.19, 3.6.1.23), encoded by cst:CLOST_0588 or gvg:HMPREF0421_20624 or gvh:HMPREF9231_1158.
- dUMP + H2O -> Deoxyuridine + Phosphate in the cytosol. 5'-Nucleotidase (Dump) (EC 3.1.3.5), encoded by bih:BIP78_1623.
- 5-10-Methylenetetrahydrofolate + dUMP -> dTMP + Dihydrofolate in the cytosol. 5,10-Methylenetetrahydrofolate:dUMP C-methyltransferase (EC 2.1.1.45), encoded by gvg:HMPREF0421_20547.
- dTMP + H2O -> Thymidine + Phosphate in the cytosol. 5'-nucleotidase (dTMP) (EC 3.1.3.35, 3.1.3.5), encoded by bih:BIP78_1623.
- Pseudouridine + ATP <-> Pseudouridine 5'-phosphate + ADP + H+ in the cytosol. ATP:pseudouridine 5'-phosphotransferase (EC 2.7.1.83), encoded by gvg:HMPREF0421_21148.

Subsystem: Pyrimidine metabolism